One subsystem of SGB_021 (petemeng/metagenomics-best-practices), a genome-scale metabolic model of an organism or community that the file does not name: 18 reactions and 6 genes.

1. ATP:2'-deoxy-5-hydroxymethylcytidine-5'-diphosphate phosphotransferase, EC 2.7.4.6
   ATP + 2'-Deoxy-5-hydroxymethylcytidine-5'-diphosphate ⇌ ADP + 2'-Deoxy-5-hydroxymethylcytidine-5'-triphosphate  (cytosol)
   Genes: SGB_021__k141_57052_8

2. ATP:5-hydroxymethyldeoxycytidylate phosphotransferase, EC 2.7.4.12, 2.7.4.13, 2.7.4.9
   ADP + 2'-Deoxy-5-hydroxymethylcytidine-5'-diphosphate ⇌ H+ + ATP + 5-Hydroxymethyldeoxycytidylate  (cytosol)
   Genes: SGB_021__k141_54383_58

3. ATP:UDP phosphotransferase, EC 2.7.4.6
   ATP + UDP ⇌ ADP + UTP  (cytosol)
   Genes: SGB_021__k141_57052_8

4. ATP:GDP phosphotransferase, EC 2.7.4.6
   ATP + GDP ⇌ ADP + GTP  (cytosol)
   Genes: SGB_021__k141_57052_8

5. ATP:nucleoside-diphosphate phosphotransferase, EC 2.7.4.6
   ATP + NDP ⇌ ADP + NTP  (cytosol)
   Genes: SGB_021__k141_57052_8

6. ATP:CDP phosphotransferase, EC 2.7.4.6
   ATP + CDP ⇌ ADP + CTP  (cytosol)
   Genes: SGB_021__k141_57052_8

7. ATP:IDP phosphotransferase, EC 2.7.4.6
   ATP + IDP ⇌ ADP + ITP  (cytosol)
   Genes: SGB_021__k141_57052_8

8. ATP:dAMP phosphotransferase, EC 2.7.4.3
   H+ + ATP + dAMP ⇌ ADP + dADP  (cytosol)
   Genes: SGB_021__k141_36353_11

9. ATP:dADP phosphotransferase, EC 2.7.4.6
   ATP + dADP ⇌ ADP + dATP  (cytosol)
   Genes: SGB_021__k141_57052_8

10. ATP:(d)GMP phosphotransferase, EC 2.7.4.12, 2.7.4.13, 2.7.4.9
   H+ + ATP + dGMP ⇌ ADP + dGDP  (cytosol)
   Genes: SGB_021__k141_26572_4 or SGB_021__k141_54383_58

11. ATP:dGDP phosphotransferase, EC 2.7.4.6
   ATP + dGDP ⇌ ADP + dGTP  (cytosol)
   Genes: SGB_021__k141_57052_8

12. ATP:dTMP phosphotransferase, EC 2.7.4.12, 2.7.4.13, 2.7.4.9
   H+ + ATP + dTMP ⇌ ADP + dTDP  (cytosol)
   Genes: SGB_021__k141_54383_58

13. ATP:dTDP phosphotransferase, EC 2.7.4.6
   ATP + dTDP ⇌ ADP + TTP  (cytosol)
   Genes: SGB_021__k141_57052_8

14. ATP:dCDP phosphotransferase, EC 2.7.4.6
   ATP + dCDP ⇌ ADP + dCTP  (cytosol)
   Genes: SGB_021__k141_57052_8

15. ATP:dUDP phosphotransferase, EC 2.7.4.6
   ATP + dUDP ⇌ ADP + dUTP  (cytosol)
   Genes: SGB_021__k141_57052_8

16. ATP:dIDP phosphotransferase, EC 2.7.4.6
   ATP + dIDP ⇌ ADP + dITP  (cytosol)
   Genes: SGB_021__k141_57052_8

17. ATP:deoxynucleoside 5'-phosphotransferase, EC 2.7.1.145, 2.7.1.21
   ATP + Deoxynucleoside ⇌ ADP + Deoxynucleoside 5'-phosphate  (cytosol)
   Genes: SGB_021__k141_40422_12

18. ATP:deoxynucleoside-phosphate phosphotransferase, EC 2.7.4.25, 2.7.4.14, 2.7.4.13
   ATP + Deoxynucleoside phosphate ⇌ ADP + Deoxynucleoside diphosphate  (cytosol)
   Genes: SGB_021__k141_20108_2 or SGB_021__k141_54383_58

Subsystem: purine deoxyribonucleosides salvage